Model Exported from COBRA Toolbox (LucianaMartins26/DielModels): Fluorobenzoate degradation
Organism: an organism or community that the file does not name
3 reactions and 6 genes.
The model file names no subsystems; reactions are grouped by the subsystem or pathway that their identifiers have in BiGG, VMH, KEGG or MetaCyc, so a group may be only a fragment of its pathway.

- L_Selenocysteine + O_Acetyl_L_homoserine <=> Acetate + L_Selenocystathionine in the cytosol. O-Acetylhomoserine succinate-lyase (adding cysteine), encoded by 102577457 and 102577796 and 102601571.
- H2O + 5_Fluoromuconolactone <=> 2_Maleylacetate + Hydrofluoric acid in the cytosol. 5-fluoromuconolactone lactonohydrolase, encoded by 102585553 and 102579356 and 102601759.
- H2O + 4_Fluoromuconolactone <=> 2_Maleylacetate + Hydrofluoric acid in the cytosol. 4-fluoromuconolactone lactonohydrolase, encoded by 102585553 and 102579356 and 102601759.

Genes: 102577457, 102577796, 102601571, 102585553, 102579356, 102601759